Prokaryote_Universal (emmamglass/reconstructor): stipitatate biosynthesis
Organism: an organism or community that the file does not name
9 reactions.
The model file names no subsystems; reactions are grouped by the subsystem or pathway that their identifiers have in BiGG, VMH, KEGG or MetaCyc, so a group may be only a fragment of its pathway.

reaction | equation | compartment | EC | gene rule | PMID
rxn42538_c | NADPH + S-Adenosyl-L-methionine + Acetyl-CoA + 3 H+ + 3 Malonyl-CoA => H2O + NADP + 4 CoA + 3 CO2 + S-Adenosyl-homocysteine + 3-methylorcinaldehyde | cytosol | - | - | -
rxn40828_c | O2 + H+ + NADH-P-OR-NOP + 3-methylorcinaldehyde <=> H2O + NAD(P)+ + (2R,6Z)-2-hydroxy-6-(hydroxymethylidene)-2,5-dimethylcyclohex-4-ene-1,3-dione | cytosol | - | - | -
rxn42631_c | O2 + 2-Oxoglutarate + (2R,6Z)-2-hydroxy-6-(hydroxymethylidene)-2,5-dimethylcyclohex-4-ene-1,3-dione => H2O + CO2 + Succinate + 4,7-dihydroxy-2-methyl-5-oxocyclohepta-1,3,6-triene-1-carbaldehyde | cytosol | - | - | -
rxn46525_c | O2 + Red-NADPH-Hemoprotein-Reductases + 4,7-dihydroxy-2-methyl-5-oxocyclohepta-1,3,6-triene-1-carbaldehyde <=> H2O + H+ + Flavin + 1,6,8-trihydroxy-1H,3H-cyclohepta[c]furan-5-one | cytosol | - | - | -
rxn48313_c | NADPH + O2 + 1,6,8-trihydroxy-1H,3H-cyclohepta[c]furan-5-one => 2 H2O + NADP + stipitalide | cytosol | - | - | -
rxn45421_c | NADPH + O2 + H+ + stipitalide => H2O + NADP + stipitaldehydate | cytosol | - | - | -
rxn42936_c | NADPH + O2 + H+ + stipitaldehydate => 2 H2O + NADP + Stipitatonate | cytosol | - | - | -
Stipitatonate carboxy-lyase (decyclizing) | H2O + Stipitatonate => CO2 + Stipitatate | cytosol | 4.1.1.60 | - | -
Stipitatonate Carboxy-Lyase (Decyclizing, Stipitatate-Forming) | H2O + Stipitatonate => CO2 + Stipitatate | cytosol | 4.1.1.60 | - | -